The Consensus Genome-Scale Metabolic Model of Yeast (hongzhonglu/digital_cell_course): Transport [c, e]
Organism: Saccharomyces cerevisiae S288C
199 reactions and 86 genes.

- ATP [cytoplasm] + H2O [cytoplasm] → ADP [cytoplasm] + H+ [extracellular] + phosphate [cytoplasm]. ATPase, cytosolic (EC 3.6.1.5, 3.6.3.6), encoded by (PMP1 [YCR024C-A] and PMP2 [YEL017C-A] and PMA1 [YGL008C]) or (PMP1 [YCR024C-A] and PMP2 [YEL017C-A] and PMA2 [YPL036W]) or YND1 [YER005W]. PMID 10409709.
- (R,R)-2,3-butanediol [cytoplasm] ⇌ (R,R)-2,3-butanediol [extracellular]. (R,R)-butanediol transport, no gene assigned. PMID 10938079.
- 2-methylbutyl acetate [cytoplasm] → 2-methylbutyl acetate [extracellular]. 2-methylbutyl transport, no gene assigned. PMID 10653746.
- 5-formyltetrahydrofolic acid [extracellular] ⇌ 5-formyltetrahydrofolic acid [cytoplasm]. 5-formyltetrahydrofolic acid transport, no gene assigned. PMID 8573145.
- ethyl acetate [cytoplasm] → ethyl acetate [extracellular]. acetic ester transport, no gene assigned. PMID 10653746.
- ammonium [extracellular] ⇌ ammonium [cytoplasm]. ammonia transport, encoded by ATO3 [YDR384C] or MEP1 [YGR121C] or MEP2 [YNL142W] or MEP3 [YPR138C]. PMID 12966084.
- D-fructose [extracellular] → D-fructose [cytoplasm]. D-fructose transport, encoded by HXT15 [YDL245C] or HXT7 [YDR342C] or HXT6 [YDR343C] or HXT3 [YDR345C] or HXT13 [YEL069C] or HXT10 [YFL011W] or HXT4 [YHR092C] or HXT1 [YHR094C] or HXT5 [YHR096C] or HXT8 [YJL214W] or HXT9 [YJL219W] or HXT16 [YJR158W] or HXT2 [YMR011W] or HXT17 [YNR072W] or HXT11 [YOL156W]. equation curated (Issue #332)
- D-mannose [extracellular] + H+ [extracellular] → D-mannose [cytoplasm] + H+ [cytoplasm]. D-mannose transport, encoded by HXT15 [YDL245C] or HXT7 [YDR342C] or HXT1 [YHR094C] or HXT6 [YDR343C] or HXT3 [YDR345C] or HXT13 [YEL069C] or HXT10 [YFL011W] or HXT5 [YHR096C] or HXT8 [YJL214W] or HXT9 [YJL219W] or HXT16 [YJR158W] or HXT17 [YNR072W] or HXT11 [YOL156W].
- episterol [extracellular] ⇌ episterol [cytoplasm]. episterol transport, encoded by PDR11 [YIL013C] or AUS1 [YOR011W]. PMID 12077145.
- ergosterol [extracellular] ⇌ ergosterol [cytoplasm]. ergosterol transport, encoded by PDR11 [YIL013C] or AUS1 [YOR011W]. PMID 12077145.
- fecosterol [extracellular] ⇌ fecosterol [cytoplasm]. fecosterol transport, encoded by PDR11 [YIL013C] or AUS1 [YOR011W]. PMID 12077145.
- folate [extracellular] ⇌ folate [cytoplasm]. folic acid transport, no gene assigned. PMID 15215118.
- D-glucose [extracellular] → D-glucose [cytoplasm]. glucose transport, encoded by HXT15 [YDL245C] or MPH2 [YDL247W] or HXT7 [YDR342C] or HXT6 [YDR343C] or HXT3 [YDR345C] or STL1 [YDR536W] or HXT13 [YEL069C] or HXT10 [YFL011W] or HXT4 [YHR092C] or HXT1 [YHR094C] or HXT5 [YHR096C] or HXT8 [YJL214W] or HXT9 [YJL219W] or HXT16 [YJR158W] or MPH3 [YJR160C] or GAL2 [YLR081W] or HXT2 [YMR011W] or HXT17 [YNR072W] or HXT11 [YOL156W] or CIN10 [YDR387C]. PMID 10618490.
- glycerol [extracellular] + H+ [extracellular] → glycerol [cytoplasm] + H+ [cytoplasm]. glycerol transport, encoded by STL1 [YDR536W] or GUP1 [YGL084C] or GUP2 [YPL189W]. PMID 15703210, 21623372.
- H+ [extracellular] + myo-inositol [extracellular] → H+ [cytoplasm] + myo-inositol [cytoplasm]. inositol transport, encoded by ITR1 [YDR497C] or ITR2 [YOL103W].
- iron(2+) [extracellular] → iron(2+) [cytoplasm]. iron (II) transport, encoded by FET4 [YMR319C] or FET3 [YMR058W]. PMID 9115232.
- isoamyl acetate [cytoplasm] → isoamyl acetate [extracellular]. isoamyl acetate transport, no gene assigned. PMID 10653746.
- isobutyl acetate [cytoplasm] → isobutyl acetate [extracellular]. isobutyl acetate transport, no gene assigned. PMID 10653746.
- H+ [extracellular] + L-asparagine [extracellular] ⇌ H+ [cytoplasm] + L-asparagine [cytoplasm]. L-asparagine transport, encoded by AGP1 [YCL025C] or GNP1 [YDR508C] or GAP1 [YKR039W] or DIP5 [YPL265W]. PMID 8660458.
- H+ [extracellular] + L-cysteine [extracellular] ⇌ H+ [cytoplasm] + L-cysteine [cytoplasm]. L-cystine transport, encoded by BAP2 [YBR068C] or TAT1 [YBR069C] or AGP1 [YCL025C] or BAP3 [YDR046C] or GNP1 [YDR508C] or GAP1 [YKR039W] or TAT2 [YOL020W]. PMID 9573211.
- H+ [extracellular] + L-glutamine [extracellular] ⇌ H+ [cytoplasm] + L-glutamine [cytoplasm]. L-glutamine transport, encoded by AGP1 [YCL025C] or GNP1 [YDR508C] or GAP1 [YKR039W] or DIP5 [YPL265W].
- H+ [extracellular] + L-histidine [extracellular] ⇌ H+ [cytoplasm] + L-histidine [cytoplasm]. L-histidine transport, encoded by TAT1 [YBR069C] or HIP1 [YGR191W] or GAP1 [YKR039W].
- H+ [extracellular] + L-isoleucine [extracellular] ⇌ H+ [cytoplasm] + L-isoleucine [cytoplasm]. L-isoleucine transport, encoded by BAP2 [YBR068C] or TAT1 [YBR069C] or AGP1 [YCL025C] or BAP3 [YDR046C] or GAP1 [YKR039W].
- H+ [extracellular] + L-leucine [extracellular] ⇌ H+ [cytoplasm] + L-leucine [cytoplasm]. L-leucine transport, encoded by BAP2 [YBR068C] or TAT1 [YBR069C] or AGP1 [YCL025C] or BAP3 [YDR046C] or GNP1 [YDR508C] or GAP1 [YKR039W].
- H+ [extracellular] + L-lysine [extracellular] ⇌ H+ [cytoplasm] + L-lysine [cytoplasm]. L-lysine transport, encoded by GAP1 [YKR039W] or LYP1 [YNL268W].
- H+ [extracellular] + L-methionine [extracellular] ⇌ H+ [cytoplasm] + L-methionine [cytoplasm]. L-methionine transport, encoded by BAP2 [YBR068C] or AGP1 [YCL025C] or BAP3 [YDR046C] or GNP1 [YDR508C] or MUP1 [YGR055W] or MUP3 [YHL036W] or GAP1 [YKR039W].
- H+ [extracellular] + L-phenylalanine [extracellular] ⇌ H+ [cytoplasm] + L-phenylalanine [cytoplasm]. L-phenylalanine transport, encoded by BAP2 [YBR068C] or AGP1 [YCL025C] or BAP3 [YDR046C] or GAP1 [YKR039W] or TAT2 [YOL020W].
- H+ [extracellular] + L-serine [extracellular] ⇌ H+ [cytoplasm] + L-serine [cytoplasm]. L-serine transport, encoded by AGP1 [YCL025C] or GNP1 [YDR508C] or AGP3 [YFL055W] or GAP1 [YKR039W] or DIP5 [YPL265W] or TMS1 [YDR105C].
- H+ [extracellular] + L-threonine [extracellular] ⇌ H+ [cytoplasm] + L-threonine [cytoplasm]. L-threonine transport, encoded by AGP1 [YCL025C] or GNP1 [YDR508C] or GAP1 [YKR039W]. PMID 9489675.
- H+ [extracellular] + L-tryptophan [extracellular] ⇌ H+ [cytoplasm] + L-tryptophan [cytoplasm]. L-tryptophan transport, encoded by BAP2 [YBR068C] or TAT1 [YBR069C] or BAP3 [YDR046C] or GAP1 [YKR039W] or TAT2 [YOL020W]. PMID 9573211.
- H+ [extracellular] + L-tyrosine [extracellular] ⇌ H+ [cytoplasm] + L-tyrosine [cytoplasm]. L-tyrosine transport, encoded by BAP2 [YBR068C] or TAT1 [YBR069C] or AGP1 [YCL025C] or BAP3 [YDR046C] or GAP1 [YKR039W] or TAT2 [YOL020W].
- H+ [extracellular] + L-valine [extracellular] ⇌ H+ [cytoplasm] + L-valine [cytoplasm]. L-valine transport, encoded by BAP2 [YBR068C] or TAT1 [YBR069C] or AGP1 [YCL025C] or BAP3 [YDR046C] or GAP1 [YKR039W].
- lanosterol [extracellular] ⇌ lanosterol [cytoplasm]. lanosterol transport, encoded by PDR11 [YIL013C] or AUS1 [YOR011W]. PMID 12077145.
- (R)-pantothenate [extracellular] + H+ [extracellular] ⇌ (R)-pantothenate [cytoplasm] + H+ [cytoplasm]. pantothenate transport, encoded by FEN2 [YCR028C].
- phenethyl acetate [cytoplasm] → phenethyl acetate [extracellular]. phenethyl acetate transport, no gene assigned. PMID 10653746.
- H+ [extracellular] + phosphate [extracellular] ⇌ H+ [cytoplasm] + phosphate [cytoplasm]. phosphate transport, encoded by PHO89 [YBR296C] or PHO87 [YCR037C] or PHO90 [YJL198W] or PHO84 [YML123C] or PHO91 [YNR013C].
- H+ [extracellular] + potassium [extracellular] ⇌ H+ [cytoplasm] + potassium [cytoplasm]. potassium transport, encoded by NHX1 [YDR456W] or TRK1 [YJL129C]. PMID 3043197.
- H+ [cytoplasm] + putrescine [extracellular] ⇌ H+ [extracellular] + putrescine [cytoplasm]. putrescine transport, encoded by TPO1 [YLL028W] or TPO4 [YOR273C]. PMID 9920864.
- H+ [extracellular] + sodium [cytoplasm] ⇌ H+ [cytoplasm] + sodium [extracellular]. sodium proton antiporter, encoded by NHX1 [YDR456W] or NHA1 [YLR138W].
- H+ [cytoplasm] + spermidine [extracellular] ⇌ H+ [extracellular] + spermidine [cytoplasm]. spermidine transport, encoded by AGP2 [YBR132C] or DUR3 [YHL016C] or GAP1 [YKR039W] or TPO1 [YLL028W] or TPO4 [YOR273C] or SAM3 [YPL274W]. PMID 17218313, 9920864.
- H+ [cytoplasm] + spermine [extracellular] ⇌ H+ [extracellular] + spermine [cytoplasm]. spermine transport, encoded by TPO2 [YGR138C] or TPO1 [YLL028W] or TPO4 [YOR273C] or TPO3 [YPR156C]. PMID 9920864.
- sulphate [extracellular] → sulphate [cytoplasm]. sulfate uniport, encoded by SUL1 [YBR294W] or SUL2 [YLR092W].
- taurine [cytoplasm] ⇌ taurine [extracellular]. taurine transport, no gene assigned. PMID 8293962.
- H+ [extracellular] + thiamine [extracellular] → H+ [cytoplasm] + thiamine [cytoplasm]. thiamine transport, encoded by THI7 [YLR237W] or NRT1 [YOR071C] or THI72 [YOR192C]. MetaNetX ID curated (PR #220)
- H2O [extracellular] ⇌ H2O [cytoplasm]. water diffusion, encoded by AQY2 [YLL052C] or AQY1 [YPR192W]. PMID 9765289.
- 2-isopropylmalate [cytoplasm] ⇌ 2-isopropylmalate [extracellular]. 2-isopropylmalate transport, no gene assigned.
- 2-methylbutanol [cytoplasm] ⇌ 2-methylbutanol [extracellular]. 2-methyl-1-butanol transport, no gene assigned.
- 2-methylbutanal [cytoplasm] ⇌ 2-methylbutanal [extracellular]. 2-methylbutanal transport, no gene assigned.
- isobutyraldehyde [cytoplasm] ⇌ isobutyraldehyde [extracellular]. 2-methylpropanal transport, no gene assigned.
- 2-phenylethanol [extracellular] ⇌ 2-phenylethanol [cytoplasm]. 2-phenylethanol transport, no gene assigned.
- (S)-3-methyl-2-oxopentanoate [extracellular] ⇌ (S)-3-methyl-2-oxopentanoate [cytoplasm]. 3-methyl-oxopentanoate trasport, no gene assigned.
- 3-methylbutanal [cytoplasm] ⇌ 3-methylbutanal [extracellular]. 3-methylbutanal transport, no gene assigned. MetaNetX ID curated (PR #220)
- 4-aminobenzoate [cytoplasm] ⇌ 4-aminobenzoate [extracellular]. 4-aminobenzoate transport, no gene assigned.
- 7,8-diaminononanoate [extracellular] ⇌ 7,8-diaminononanoate [cytoplasm]. 7,8-diaminononanoate transport, no gene assigned.
- acetaldehyde [extracellular] ⇌ acetaldehyde [cytoplasm]. acetaldehyde transport, no gene assigned.
- citrate [extracellular] ⇌ citrate [cytoplasm]. citrate transport, no gene assigned.
- CO2 [cytoplasm] ⇌ CO2 [extracellular]. CO2 transport, no gene assigned.
- alpha-D-glucosamine 6-phosphate [extracellular] ⇌ alpha-D-glucosamine 6-phosphate [cytoplasm]. D-glucosamine 6-phosphate uniport, no gene assigned.
- 2'-deoxyadenosine [extracellular] → 2'-deoxyadenosine [cytoplasm]. deoxyadenosine transport, no gene assigned.
- deoxycytidine [extracellular] → deoxycytidine [cytoplasm]. deoxycytidine transport, no gene assigned.
- 2'-deoxyguanosine [extracellular] → 2'-deoxyguanosine [cytoplasm]. deoxyguanosine transport, no gene assigned.
- 2'-deoxyinosine [extracellular] → 2'-deoxyinosine [cytoplasm]. deoxyinosine transport, no gene assigned.
- dTTP [extracellular] ⇌ dTTP [cytoplasm]. dTTP uniport, no gene assigned.
- ethanol [cytoplasm] ⇌ ethanol [extracellular]. ethanol transport, no gene assigned.
- myristate [extracellular] ⇌ myristate [cytoplasm]. myristate (n-C14:0) transport, no gene assigned.
- fumarate [extracellular] ⇌ fumarate [cytoplasm]. formate transport, no gene assigned.
- glycolaldehyde [extracellular] ⇌ glycolaldehyde [cytoplasm]. glycoaldehyde transport, no gene assigned.
- guanosine [extracellular] → guanosine [cytoplasm]. guanosine transport, no gene assigned.
- H+ [extracellular] → H+ [cytoplasm]. H+ diffusion, no gene assigned.
- hypoxanthine [extracellular] ⇌ hypoxanthine [cytoplasm]. hypoxanthine transport, no gene assigned.
- indol-3-ylacetaldehyde [cytoplasm] ⇌ indol-3-ylacetaldehyde [extracellular]. indole-3-acetaldehyde transport, no gene assigned.
- inosine [extracellular] → inosine [cytoplasm]. inosine transport, no gene assigned.
- isoamylol [cytoplasm] ⇌ isoamylol [extracellular]. isoamyl alcohol transport, no gene assigned.
- isobutanol [cytoplasm] ⇌ isobutanol [extracellular]. isobutyl alcohol transport, no gene assigned.
- L-arabinitol [extracellular] ⇌ L-arabinitol [cytoplasm]. L-arabinitol transport, no gene assigned.
- L-homoserine [extracellular] ⇌ L-homoserine [cytoplasm]. L-homoserine transport, no gene assigned.
- (S)-malate [extracellular] ⇌ (S)-malate [cytoplasm]. L-malate transport, no gene assigned.
- (S)-malate [extracellular] + 2-oxoglutarate [cytoplasm] ⇌ (S)-malate [cytoplasm] + 2-oxoglutarate [extracellular]. alpha-ketoglutarate/malate transporter, no gene assigned.
- 2-oxoglutarate [extracellular] ⇌ 2-oxoglutarate [cytoplasm]. 2-oxoglutarate transport, no gene assigned.
- L-sorbose [extracellular] ⇌ L-sorbose [cytoplasm]. L-sorbose transport, encoded by HXT15 [YDL245C] or HXT7 [YDR342C] or HXT6 [YDR343C] or HXT3 [YDR345C] or HXT13 [YEL069C] or HXT10 [YFL011W] or HXT4 [YHR092C] or HXT5 [YHR096C] or HXT8 [YJL214W] or HXT9 [YJL219W] or HXT16 [YJR158W] or HXT17 [YNR072W] or HXT11 [YOL156W].
- NMN [extracellular] → NMN [cytoplasm]. NMN transport, no gene assigned.
- oxygen [extracellular] ⇌ oxygen [cytoplasm]. O2 transport, no gene assigned.
- oxaloacetate [cytoplasm] ⇌ oxaloacetate [extracellular]. oxaloacetate transport, no gene assigned.
- adenosine 3',5'-bismonophosphate [extracellular] ⇌ adenosine 3',5'-bismonophosphate [cytoplasm]. PAP uniport, no gene assigned.
- phenylacetaldehyde [cytoplasm] ⇌ phenylacetaldehyde [extracellular]. phenylacetaldehyde transport, no gene assigned.
- succinate [extracellular] ⇌ succinate [cytoplasm]. succinate transport, no gene assigned.
- thymidine [extracellular] ⇌ thymidine [cytoplasm]. thymidine transport, no gene assigned.
- tryptophol [cytoplasm] ⇌ tryptophol [extracellular]. tryptophol transport, no gene assigned.
- 9H-xanthine [extracellular] ⇌ 9H-xanthine [cytoplasm]. xanthine transport, no gene assigned.
- xanthosine [extracellular] → xanthosine [cytoplasm]. xanthosine transport, no gene assigned.
- 14-demethyllanosterol [extracellular] ⇌ 14-demethyllanosterol [cytoplasm]. 14-demethyllanosterol transport, no gene assigned.
- ergosta-5,7,22,24(28)-tetraen-3beta-ol [extracellular] ⇌ ergosta-5,7,22,24(28)-tetraen-3beta-ol [cytoplasm]. ergosta-5,7,22,24(28)-tetraen-3beta-ol transport, no gene assigned.
- octanoate [extracellular] ⇌ octanoate [cytoplasm]. octanoate (n-C8:0) transport, no gene assigned.
- decanoate [extracellular] ⇌ decanoate [cytoplasm]. decanoate (n-C10:0) transport, no gene assigned.
- ATP [cytoplasm] + H2O [cytoplasm] + sodium [cytoplasm] → ADP [cytoplasm] + H+ [cytoplasm] + phosphate [cytoplasm] + sodium [extracellular]. Sodium transport ATPase 5 (EC 3.6.3.7), encoded by ENA5 [YDR038C] or ENA2 [YDR039C] or ENA1 [YDR040C]. added after new annotation (PR #142)
- choline [cytoplasm] ⇌ choline [extracellular]. Protein PNS1 (pH nine-sensitive protein 1), encoded by PNS1 [YOR161C]. added after new annotation (PR #142)
- glycerol 2-phosphate(2-) [extracellular] ⇌ glycerol 2-phosphate(2-) [cytoplasm]. glycerol 2-phosphate(2-) transport, no gene assigned. added after the Biolog update (PR #149); bigg:GLYC2Ptex;glycerol 2-phosphate(2-)_P Source | MetaNetX ID curated (PR #220)
- H+ [extracellular] + O-phospho-L-threonine [extracellular] ⇌ H+ [cytoplasm] + O-phospho-L-threonine [cytoplasm]. L-Threonine phosphate transport in via proton symport, no gene assigned. added after the Biolog update (PR #149); seed:rxn11407;O-phospho-L-threonine_P Source
- H+ [extracellular] + guanosine 2'-monophosphate [extracellular] ⇌ H+ [cytoplasm] + guanosine 2'-monophosphate [cytoplasm]. Guanosine transport via proton symport, no gene assigned. added after the Biolog update (PR #149); guanosine 2'-monophosphate_P Source
- H+ [extracellular] + 3'-GMP [extracellular] ⇌ H+ [cytoplasm] + 3'-GMP [cytoplasm]. Guanosine transport via proton symport(for 3'-GMP), no gene assigned. added after the Biolog update (PR #149); 3'-GMP_P Source
- H+ [extracellular] + 2-phosphoglycolate [extracellular] ⇌ H+ [cytoplasm] + 2-phosphoglycolate [cytoplasm]. 2-Phosphoglycolate transport in/out via proton symport, no gene assigned. added after the Biolog update (PR #149); seed:rxn05473;2-phosphoglycolate_P Source
- cysteamine S-phosphate [extracellular] ⇌ cysteamine S-phosphate [cytoplasm]. cysteamine S-phosphate transport via proton symport, no gene assigned. added after the Biolog update (PR #149); cysteamine S-phosphate_P Source
- H+ [extracellular] + 2-aminobutanoate [extracellular] ⇌ H+ [cytoplasm] + 2-aminobutanoate [cytoplasm]. 2-aminobutyrate transport, no gene assigned. added after the Biolog update (PR #149); 2-aminobutanoate_N Source
- H+ [extracellular] + uridine 2'-phosphate [extracellular] ⇌ H+ [cytoplasm] + uridine 2'-phosphate [cytoplasm]. Uridine 2'-phosphate transport in via proton symport, no gene assigned. added after the Biolog update (PR #149); seed:rxn11403;uridine 2'-phosphate_P Source
- H+ [extracellular] + 3'-UMP [extracellular] ⇌ H+ [cytoplasm] + 3'-UMP [cytoplasm]. 3'-UMP transport in via proton symport, no gene assigned. added after the Biolog update (PR #149); seed:rxn05480;3'-UMP_P Source
- H+ [extracellular] + Gly-Met [extracellular] ⇌ H+ [cytoplasm] + Gly-Met [cytoplasm]. Gly-Met transport via proton symport, encoded by DAL5 [YJR152W] or PTR2 [YKR093W]. added after the Biolog update (PR #149); seed:rxn12552;Gly-Met_N Source
- H+ [extracellular] + N-phosphocreatine [extracellular] ⇌ H+ [cytoplasm] + N-phosphocreatine [cytoplasm]. N-phosphocreatine transport, no gene assigned. added after the Biolog update (PR #149); N-phosphocreatine_P Source
- H+ [extracellular] + creatinine [extracellular] ⇌ H+ [cytoplasm] + creatinine [cytoplasm]. creatinine transport, no gene assigned. added after the Biolog update (PR #149); N-phosphocreatine_P Source
- H+ [extracellular] + N(omega)-phospho-L-arginine [extracellular] ⇌ H+ [cytoplasm] + N(omega)-phospho-L-arginine [cytoplasm]. L-arginine phosphate transport in/out via proton symport, no gene assigned. added after the Biolog update (PR #149); seed:rxn05502;N(omega)-phospho-L-arginine_P Source
- H+ [extracellular] + triphosphate [extracellular] ⇌ H+ [cytoplasm] + triphosphate [cytoplasm]. Tripolyphosphate transport in via proton symport, no gene assigned. added after the Biolog update (PR #149); seed:rxn05717;triphosphate_P Source
- H+ [extracellular] + cytidine 2'-phosphate [extracellular] ⇌ H+ [cytoplasm] + cytidine 2'-phosphate [cytoplasm]. Cytidine- 2'- Monophosphate transport in via proton symport, no gene assigned. added after the Biolog update (PR #149); seed:rxn05724;cytidine 2'-phosphate_P Source
- H+ [extracellular] + 2',3'-cyclic UMP [extracellular] ⇌ H+ [cytoplasm] + 2',3'-cyclic UMP [cytoplasm]. 2',3'-Cyclic UMP transport in via proton symport, no gene assigned. added after the Biolog update (PR #149); seed:rxn11402;2',3'-cyclic UMP_P Source
- H+ [extracellular] + 3-sulfino-L-alanine [extracellular] ⇌ H+ [cytoplasm] + 3-sulfino-L-alanine [cytoplasm]. 3-Sulfino-L-alanine transport via proton antiport, no gene assigned. added after the Biolog update (PR #149); seed:rxn12567;3-sulfino-L-alanine_S Source
- 3'-AMP [extracellular] ⇌ 3'-AMP [cytoplasm]. 3AMP transport via diffusion (extracellular to periplasm), no gene assigned. added after the Biolog update (PR #149); seed:rxn07973;3'-AMP_P Source
- H+ [extracellular] + 6-O-alpha-D-glucopyranosyl-D-fructofuranose [extracellular] ⇌ H+ [cytoplasm] + 6-O-alpha-D-glucopyranosyl-D-fructofuranose [cytoplasm]. Palatinose transport in via proton symport, no gene assigned. added after the Biolog update (PR #149); seed:rxn05629;6-O-alpha-D-glucopyranosyl-D-fructofuranose_C Source
- H+ [extracellular] + N-acetyl-L-cysteine [extracellular] ⇌ H+ [cytoplasm] + N-acetyl-L-cysteine [cytoplasm]. Acetylcysteine transport via proton symport, no gene assigned. added after the Biolog update (PR #149); seed:rxn12528;N-acetyl-L-cysteine_S Source
- tetrathionate [extracellular] ⇌ tetrathionate [cytoplasm]. etrathionate transport via diffusion, no gene assigned. added after the Biolog update (PR #149); bigg:TETtex;tetrathionate_S Source
- H+ [extracellular] + 5-dehydro-D-gluconate [extracellular] ⇌ H+ [cytoplasm] + 5-dehydro-D-gluconate [cytoplasm]. 5-Dehydro-D-gluconate transport via proton symport, no gene assigned. added after the Biolog update (PR #149); rhea:28819;5-dehydro-D-gluconate_C Source
- H+ [extracellular] + Ala-Asp [extracellular] ⇌ H+ [cytoplasm] + Ala-Asp [cytoplasm]. ala-L-asp-L transport via proton symport, encoded by DAL5 [YJR152W] or PTR2 [YKR093W]. added after the Biolog update (PR #149); seed:rxn12628;Ala-Asp_N Source
- H+ [extracellular] + 2',3'-cyclic CMP [extracellular] ⇌ H+ [cytoplasm] + 2',3'-cyclic CMP [cytoplasm]. 2',3'-Cyclic CMP transport in via proton symport, no gene assigned. added after the Biolog update (PR #149); seed:rxn11401;2',3'-cyclic CMP_P Source
- methanol [cytoplasm] → methanol [extracellular]. Methanol diffusion, no gene assigned. added after the Biolog update (PR #149); rhea:34871;methyl alpha-D-glucopyranoside_C Source
- H+ [extracellular] + methyl alpha-D-glucopyranoside [extracellular] ⇌ H+ [cytoplasm] + methyl alpha-D-glucopyranoside [cytoplasm]. alpha-Methyl-D-glucoside transport via proton symport, no gene assigned. added after the Biolog update (PR #149); seed:rxn12524;methyl alpha-D-glucopyranoside_C Source | MetaNetX ID curated (PR #220)
- D-tagatose [extracellular] ⇌ D-tagatose [cytoplasm]. D-tagatose uptake via diffusion, encoded by HXT15 [YDL245C] or HXT7 [YDR342C] or HXT6 [YDR343C] or HXT3 [YDR345C] or HXT13 [YEL069C] or HXT10 [YFL011W] or HXT4 [YHR092C] or HXT1 [YHR094C] or HXT5 [YHR096C] or HXT8 [YJL214W] or HXT9 [YJL219W] or HXT16 [YJR158W] or HXT2 [YMR011W] or HXT17 [YNR072W] or HXT11 [YOL156W]. added after the Biolog update (PR #149); D-tagatose_C Source
- H+ [extracellular] + Ala-Gln [extracellular] ⇌ H+ [cytoplasm] + Ala-Gln [cytoplasm]. Ala-Gln transport via proton symport, encoded by DAL5 [YJR152W] or PTR2 [YKR093W]. added after the Biolog update (PR #149); seed:rxn12568;Ala-Gln_N Source
- H+ [extracellular] + Ala-Thr [extracellular] ⇌ H+ [cytoplasm] + Ala-Thr [cytoplasm]. Ala-Thr transport via proton symport (extracellular to cytosol), encoded by DAL5 [YJR152W] or PTR2 [YKR093W]. added after the Biolog update (PR #149); Ala-Thr_N Source
- H+ [extracellular] + Gly-Asn [extracellular] ⇌ H+ [cytoplasm] + Gly-Asn [cytoplasm]. Gly-Asn transport via proton symport (extracellular to cytosol), encoded by DAL5 [YJR152W] or PTR2 [YKR093W]. added after the Biolog update (PR #149); Gly-Asn_N Source
- glycerol 1-phosphate [extracellular] ⇌ glycerol 1-phosphate [cytoplasm]. glycerol 1-phosphate transport, no gene assigned. added after the Biolog update (PR #149); glycerol 1-phosphate_P Source
- H+ [extracellular] + O-phosphonatooxy-D-serine(2-) [extracellular] ⇌ H+ [cytoplasm] + O-phosphonatooxy-D-serine(2-) [cytoplasm]. D-O-Phosphoserine transport in/out via proton symport, no gene assigned. added after the Biolog update (PR #149); seed:rxn05639;O-phosphonatooxy-D-serine(2-)_P Source
- H+ [extracellular] + Ala-Glu [extracellular] ⇌ H+ [cytoplasm] + Ala-Glu [cytoplasm]. L-alanyl-L-glutamate transport in via proton symport, encoded by DAL5 [YJR152W] or PTR2 [YKR093W]. added after the Biolog update (PR #149); rhea:35131;Ala-Glu_N Source
- H+ [extracellular] + L-cysteate [extracellular] ⇌ H+ [cytoplasm] + L-cysteate [cytoplasm]. L-Cysteate transport via proton symport, no gene assigned. added after the Biolog update (PR #149); seed:rxn12602;L-cysteate_S Source
- H+ [extracellular] + 2-hydroxyethane-1-sulfonate [extracellular] ⇌ H+ [cytoplasm] + 2-hydroxyethane-1-sulfonate [cytoplasm]. 2-Hydroxyethanesulfonate transport via proton symport, no gene assigned. added after the Biolog update (PR #149); seed:rxn12535;2-hydroxyethane-1-sulfonate_S Source
- H+ [extracellular] + 3-oxalomalate(3-) [extracellular] ⇌ H+ [cytoplasm] + 3-oxalomalate(3-) [cytoplasm]. 3-Oxalomalate transport via proton symport, no gene assigned. added after the Biolog update (PR #149); seed:rxn12545;3-oxalomalate(3-)_C Source
- H+ [extracellular] + Gly-Gln [extracellular] ⇌ H+ [cytoplasm] + Gly-Gln [cytoplasm]. Gly-Gln transport via proton symport, encoded by DAL5 [YJR152W] or PTR2 [YKR093W]. added after the Biolog update (PR #149); seed:rxn12555;Gly-Gln_N Source
- H+ [extracellular] + N(alpha)-acetyl-L-methionine [extracellular] ⇌ H+ [cytoplasm] + N(alpha)-acetyl-L-methionine [cytoplasm]. N-Acetylmethionine transport via proton symport, no gene assigned. added after the Biolog update (PR #149); seed:rxn12570;N(alpha)-acetyl-L-methionine_S Source
- H+ [extracellular] + O(4)-phospho-L-tyrosine [extracellular] ⇌ H+ [cytoplasm] + O(4)-phospho-L-tyrosine [cytoplasm]. Phosphotyrosine transport via proton symport, no gene assigned. added after the Biolog update (PR #149); seed:rxn12580;O(4)-phospho-L-tyrosine_P Source
- H+ [extracellular] + Ala-His [extracellular] ⇌ H+ [cytoplasm] + Ala-His [cytoplasm]. Ala-His transport via proton symport, encoded by DAL5 [YJR152W] or PTR2 [YKR093W]. added after the Biolog update (PR #149); seed:rxn12594;Ala-His_N Source
- thymidine 3'-monophosphate [extracellular] ⇌ thymidine 3'-monophosphate [cytoplasm]. thymidine 3-monophosphate transport, no gene assigned. added after the Biolog update (PR #149); thymidine 3'-monophosphate_P Source
- thymidine 5'-monophosphate [extracellular] ⇌ thymidine 5'-monophosphate [cytoplasm]. thymidine 5-monophosphate transport, no gene assigned. added after the Biolog update (PR #149); thymidine 5'-monophosphate_P Source
- H+ [extracellular] + Gly-Glu [extracellular] ⇌ H+ [cytoplasm] + Gly-Glu [cytoplasm]. Gly-Glu transport via proton symport (extracellular to cytosol), encoded by DAL5 [YJR152W] or PTR2 [YKR093W]. added after the Biolog update (PR #149); Gly-Glu_N Source
- 2',3'-cyclic GMP [extracellular] ⇌ 2',3'-cyclic GMP [cytoplasm]. 23cGMP transport via diffusion (extracellular to periplasm), no gene assigned. added after the Biolog update (PR #149); seed:rxn07927;2',3'-cyclic GMP_P Source
- H+ [extracellular] + 2-phospho-D-glyceric acid [extracellular] ⇌ 2-phospho-D-glyceric acid [cytoplasm] + H+ [cytoplasm]. D-Glycerate 2-phosphate transport in/out via proton symport, no gene assigned. added after the Biolog update (PR #149); seed:rxn05474;2-phospho-D-glyceric acid_P Source
- H+ [extracellular] + 3-phosphonato-D-glycerate(3-) [extracellular] ⇌ 3-phosphonato-D-glycerate(3-) [cytoplasm] + H+ [cytoplasm]. 3-Phospho-D-glycerate transport in/out via proton symport, no gene assigned. added after the Biolog update (PR #149); seed:rxn05479;3-phosphonato-D-glycerate(3-)_P Source
- D-glucose 1-phosphate [extracellular] ⇌ D-glucose 1-phosphate [cytoplasm]. D-glucose 1-phosphate transport via diffusion, no gene assigned. added after the Biolog update (PR #149); seed:rxn08545;D-glucose 1-phosphate_P Source
- carbamoyl phosphate [extracellular] ⇌ carbamoyl phosphate [cytoplasm]. carbamoyl phosphate nuclear transport via diffusion, no gene assigned. added after the Biolog update (PR #149); seed:rxn09823;carbamoyl phosphate_P Source
- H+ [extracellular] + Met-Ala [extracellular] ⇌ H+ [cytoplasm] + Met-Ala [cytoplasm]. Met-Ala transport via proton symport (extracellular to cytosol), encoded by DAL5 [YJR152W] or PTR2 [YKR093W]. added after the Biolog update (PR #149); Met-Ala_N Source
- H+ [extracellular] + 3-phospho-serine [extracellular] ⇌ 3-phospho-serine [cytoplasm] + H+ [cytoplasm]. O-Phospho-L-serine transport in via proton symport, no gene assigned. added after the Biolog update (PR #149); seed:rxn05640;3-phospho-serine_P Source
- H+ [extracellular] + GMP [extracellular] ⇌ GMP [cytoplasm] + H+ [cytoplasm]. GMP transport via proton symport, no gene assigned. added after the Biolog update (PR #149); seed:rxn05471;GMP_P Source
- myo-inositol hexakisphosphate [extracellular] ⇌ myo-inositol hexakisphosphate [cytoplasm]. myo-inositol phosphate transport via diffusion (extracellular to periplasm), no gene assigned. added after the Biolog update (PR #149); seed:rxn08925;myo-inositol hexakisphosphate_P Source
- D-glucose 6-phosphate [extracellular] ⇌ D-glucose 6-phosphate [cytoplasm]. D-glucose 6-phosphate transport, no gene assigned. added after the Biolog update (PR #149); bigg:G6Ptex;D-glucose 6-phosphate_P Source | MetaNetX ID curated (PR #220)
- UMP [extracellular] ⇌ UMP [cytoplasm]. UMP transport, no gene assigned. added after the Biolog update (PR #149); rhea:27926;UMP_P Source
- H+ [extracellular] + phosphoenolpyruvate [extracellular] ⇌ H+ [cytoplasm] + phosphoenolpyruvate [cytoplasm]. Phosphoenolpyruvate transport in via proton symport, no gene assigned. added after the Biolog update (PR #149); seed:rxn05630;phosphoenolpyruvate_P Source
- D-mannose 6-phosphate [extracellular] ⇌ D-mannose 6-phosphate [cytoplasm]. Mannose 6-phosphate transport via diffusion (extracellular to periplasm), no gene assigned. added after the Biolog update (PR #149); seed:rxn08880;D-mannose 6-phosphate_P Source
- H+ [extracellular] + O-phosphoethanolamine [extracellular] ⇌ H+ [cytoplasm] + O-phosphoethanolamine [cytoplasm]. O-Phosphoryl-Ethanolamine transport in via proton symport, encoded by DNF2 [YDR093W]. added after the Biolog update (PR #149); seed:rxn05716;O-phosphoethanolamine_P Source
- H+ [extracellular] + 6-phospho-D-gluconate [extracellular] ⇌ 6-phospho-D-gluconate [cytoplasm] + H+ [cytoplasm]. 6-Phospho-D-gluconate transport in/out via proton symport, no gene assigned. added after the Biolog update (PR #149); seed:rxn05482;6-phospho-D-gluconate_P Source
- H+ [extracellular] + D-mannose 1-phosphate [extracellular] ⇌ D-mannose 1-phosphate [cytoplasm] + H+ [cytoplasm]. MAN1P transport in/out via proton symport, no gene assigned. added after the Biolog update (PR #149); seed:rxn05609;D-mannose 1-phosphate_P Source
- 2 H+ [extracellular] + diphosphate [extracellular] ⇌ diphosphate [cytoplasm] + 2 H+ [cytoplasm]. Pyrophosphate transport in via proton symport, no gene assigned. added after the Biolog update (PR #149); seed:rxn11395;diphosphate_P Source
- choline phosphate [extracellular] ⇌ choline phosphate [cytoplasm]. Choline phosphate intracellular transport, no gene assigned. added after the Biolog update (PR #149); choline phosphate_P Source
- thiosulfate [extracellular] ⇌ thiosulfate [cytoplasm]. thiosulfate transport, no gene assigned. added after the Biolog update (PR #149); rhea:32807;thiosulfate_S Source
- H+ [extracellular] + AMP [extracellular] ⇌ AMP [cytoplasm] + H+ [cytoplasm]. AMP transport in/out via proton symport, no gene assigned. added after the Biolog update (PR #149); seed:rxn05497;AMP_P Source
- 2',3'-cyclic AMP [extracellular] ⇌ 2',3'-cyclic AMP [cytoplasm]. 23cAMP transport via diffusion (extracellular to periplasm), no gene assigned. added after the Biolog update (PR #149); seed:rxn07925;2',3'-cyclic AMP_P Source
- H+ [extracellular] + adenosine 2'-phosphate [extracellular] ⇌ adenosine 2'-phosphate [cytoplasm] + H+ [cytoplasm]. Adenosine- 2'-Monophosphate transport in via proton symport, no gene assigned. added after the Biolog update (PR #149); seed:rxn05721;CMP_P Source
- H+ [extracellular] + CMP [extracellular] ⇌ CMP [cytoplasm] + H+ [cytoplasm]. CMP transport in/out via proton symport, no gene assigned. added after the Biolog update (PR #149); seed:rxn05525;CMP_P Source
- D-Glucosamine [extracellular] ⇌ D-Glucosamine [cytoplasm]. D-glucosamine transport via diffusion (extracellular to periplasm), no gene assigned. added after the Biolog update (PR #149); seed:rxn08593;D-Glucosamine_C Source
- glycerone [extracellular] ⇌ glycerone [cytoplasm]. Dihydroxyacetone transport via facilitated diffusion, no gene assigned. added after the Biolog update (PR #149); seed:rxn05532;glycerone_C Source
- H+ [extracellular] + Ala-Leu [extracellular] ⇌ H+ [cytoplasm] + Ala-Leu [cytoplasm]. Ala-Leu transport via proton symport (extracellular to cytosol), encoded by DAL5 [YJR152W] or PTR2 [YKR093W]. added after the Biolog update (PR #149); Ala-Leu_N Source
- H+ [extracellular] + Ala-Gly [extracellular] ⇌ H+ [cytoplasm] + Ala-Gly [cytoplasm]. L-alanylglycine transport via proton antiport, encoded by DAL5 [YJR152W] or PTR2 [YKR093W]. added after the Biolog update (PR #149); seed:rxn12625;Ala-Gly_N Source
- N-acetyl-L-glutamate [extracellular] ⇌ N-acetyl-L-glutamate [cytoplasm]. N-acetyl-L-glutamate transport, no gene assigned. added after the Biolog update (PR #149); N-acetyl-L-glutamate_N Source
- H+ [extracellular] + lipoamide [extracellular] ⇌ H+ [cytoplasm] + lipoamide [cytoplasm]. Lipoamide transport via proton symport, no gene assigned. added after the Biolog update (PR #149); seed:rxn12577;lipoamide_S Source
- L-Methionine S-oxide [extracellular] ⇌ L-Methionine S-oxide [cytoplasm]. L-methionine S-oxide transport via diffusion (extracellular), no gene assigned. added after the Biolog update (PR #149); seed:rxn08915;L-Methionine S-oxide_S Source
- H+ [extracellular] + cysteamine [extracellular] ⇌ H+ [cytoplasm] + cysteamine [cytoplasm]. Cysteamine transport via proton antiport, no gene assigned. added after the Biolog update (PR #149); seed:rxn12622;cysteamine S-phosphate_P Source
- H+ [extracellular] + Ca(2+) [extracellular] ⇌ H+ [cytoplasm] + Ca(2+) [cytoplasm]. Ca(2+) transport, encoded by SMF1 [YOL122C]. added for BiomassUpdate (PR #174)
- chloride [extracellular] ⇌ chloride [cytoplasm]. chloride transport, encoded by BOR1 [YNL275W]. added for BiomassUpdate (PR #174)
- H+ [extracellular] + Cu2(+) [extracellular] ⇌ H+ [cytoplasm] + Cu2(+) [cytoplasm]. Cu2(+) transport, encoded by SMF1 [YOL122C]. added for BiomassUpdate (PR #174)
- H+ [extracellular] + Mn(2+) [extracellular] ⇌ H+ [cytoplasm] + Mn(2+) [cytoplasm]. Mn(2+) transport, encoded by ALR1 [YOL130W]. added for BiomassUpdate (PR #174)
- H+ [extracellular] + Zn(2+) [extracellular] ⇌ H+ [cytoplasm] + Zn(2+) [cytoplasm]. Zn(2+) transport, encoded by ZRT1 [YGL255W] or ZRT2 [YLR130C]. added for BiomassUpdate (PR #174)
- H+ [extracellular] + Mg(2+) [extracellular] ⇌ H+ [cytoplasm] + Mg(2+) [cytoplasm]. Mg(2+) transport, encoded by HIP1 [YGR191W] or ALR1 [YOL130W]. added for BiomassUpdate (PR #174)
- ethyl hexanoate [cytoplasm] ⇌ ethyl hexanoate [extracellular]. ethyl hexanoate transport, no gene assigned. added for FA ester pathways (PR #190)
- ethyl octanoate [cytoplasm] ⇌ ethyl octanoate [extracellular]. ethyl octanoate transport, no gene assigned. added for FA ester pathways (PR #190)
- ethyl butanoate [cytoplasm] ⇌ ethyl butanoate [extracellular]. ethyl butanoate transport, no gene assigned. added for FA ester pathways (PR #190)
- hexyl acetate [cytoplasm] → hexyl acetate [extracellular]. hexyl acetate transport, no gene assigned. added for FA ester pathways (PR #190)
- ethyl decanoate [cytoplasm] → ethyl decanoate [extracellular]. ethyl decanoate transport, no gene assigned. added for FA ester pathways (PR #190)
- propanal [cytoplasm] ⇌ propanal [extracellular]. propanal transport, cytosol, no gene assigned. added for FA ester pathways (PR #190)
- propanol [cytoplasm] ⇌ propanol [extracellular]. 1-propyl alcohol transport, cytosol, no gene assigned. added for FA ester pathways (PR #190)
- methional [cytoplasm] ⇌ methional [extracellular]. methional transport, cytosol, no gene assigned. added for FA ester pathways (PR #190)
- methionol [cytoplasm] ⇌ methionol [extracellular]. methionol transport, cytosol, no gene assigned. added for FA ester pathways (PR #190)
- (4-hydroxyphenyl)acetaldehyde [cytoplasm] ⇌ (4-hydroxyphenyl)acetaldehyde [extracellular]. (4-hydroxyphenyl)acetaldehyde transport, cytosol, no gene assigned. added for FA ester pathways (PR #190)
- tyrosol [cytoplasm] ⇌ tyrosol [extracellular]. tyrosol transport, cytosol, no gene assigned. added for FA ester pathways (PR #190)
- tyrosyl acetate [cytoplasm] → tyrosyl acetate [extracellular]. tyrosyl acetate transport, no gene assigned. added for FA ester pathways (PR #190)
- methionyl acetate [cytoplasm] → methionyl acetate [extracellular]. methionyl acetate transport, no gene assigned. added for FA ester pathways (PR #190)
- propyl acetate [cytoplasm] → propyl acetate [extracellular]. propyl acetate transport, no gene assigned. added for FA ester pathways (PR #190)
- ethyl (2S)-lactate [cytoplasm] ⇌ ethyl (2S)-lactate [extracellular]. ethyl-(2S)-lactate transport, no gene assigned. Volatile esters and polyphosphate curation (PR #337)
- ethyl (2R)-lactate [cytoplasm] ⇌ ethyl (2R)-lactate [extracellular]. ethyl-(2R)-lactate transport, no gene assigned. Volatile esters and polyphosphate curation (PR #337)
- diethyl succinate [cytoplasm] ⇌ diethyl succinate [extracellular]. diethyl-succinate transport, no gene assigned. Volatile esters and polyphosphate curation (PR #337)
- monoethyl succinate [cytoplasm] ⇌ monoethyl succinate [extracellular]. monoethyl-succinate transport, no gene assigned. Volatile esters and polyphosphate curation (PR #337)
- ethyl benzoate [cytoplasm] ⇌ ethyl benzoate [extracellular]. ethyl-benzoate transport, no gene assigned. Volatile esters and polyphosphate curation (PR #337)
- ethyl pyruvate [cytoplasm] ⇌ ethyl pyruvate [extracellular]. ethyl-pyruvate transport, no gene assigned. Volatile esters and polyphosphate curation (PR #337)
- benzyl acetate [cytoplasm] ⇌ benzyl acetate [extracellular]. benzyl-acetate transport, no gene assigned. Volatile esters and polyphosphate curation (PR #337)
- ethyl isobutyrate [cytoplasm] ⇌ ethyl isobutyrate [extracellular]. ethyl-isobutyrate transport, no gene assigned. Volatile esters and polyphosphate curation (PR #337)
- ethyl 2-methylbutyrate [cytoplasm] ⇌ ethyl 2-methylbutyrate [extracellular]. ethyl-2-methylbutyrate transport, no gene assigned. Volatile esters and polyphosphate curation (PR #337)